Clostridium_innocuum_HFG2 (aitorres2/Analysis-of-Metabolic-Interactions-in-a-Synthetic-Consortium-Including-Butyrogenic-Gut-Microbes): adenosine deoxyribonucleotides de novo biosynthesis
Organism: [Clostridium] innocuum
17 reactions and 2 genes.

reaction | equation | compartment | EC | gene rule | PMID
ATP:2'-deoxy-5-hydroxymethylcytidine-5'-diphosphate phosphotransferase | ATP + 2'-Deoxy-5-hydroxymethylcytidine-5'-diphosphate <=> ADP + 2'-Deoxy-5-hydroxymethylcytidine-5'-triphosphate | cytosol | 2.7.4.6 | - | -
ATP:UDP phosphotransferase | ATP + UDP <=> ADP + UTP | cytosol | 2.7.4.6 | - | -
ATP:GDP phosphotransferase | ATP + GDP <=> ADP + GTP | cytosol | 2.7.4.6 | - | -
ATP:nucleoside-diphosphate phosphotransferase | ATP + NDP <=> ADP + NTP | cytosol | 2.7.4.6 | - | -
ATP:CDP phosphotransferase | ATP + CDP <=> ADP + CTP | cytosol | 2.7.4.6 | - | -
ATP:IDP phosphotransferase | ATP + IDP <=> ADP + ITP | cytosol | 2.7.4.6 | - | -
ATP:dTDP phosphotransferase | ATP + dTDP <=> ADP + TTP | cytosol | 2.7.4.6 | - | -
ATP:dIDP phosphotransferase | ATP + dIDP <=> ADP + dITP | cytosol | 2.7.4.6 | - | -
ATP:dADP phosphotransferase | ATP + dADP <=> ADP + dATP | cytosol | 2.7.4.6 | - | -
ATP:dGDP phosphotransferase | ATP + dGDP <=> ADP + dGTP | cytosol | 2.7.4.6 | - | -
ATP:dCDP phosphotransferase | ATP + dCDP <=> ADP + dCTP | cytosol | 2.7.4.6 | - | -
ATP:dUDP phosphotransferase | ATP + dUDP <=> ADP + dUTP | cytosol | 2.7.4.6 | - | -
2'-Deoxyadenosine 5'-diphosphate:oxidized-thioredoxin 2'-oxidoreductase | ADP + trdrd => H2O + dADP + trdox | cytosol | 1.17.4.1 | contig_46_139504_137024 and contig_46_136966_135935 | -
2'-Deoxyribonucleoside diphosphate:oxidized-thioredoxin 2'-oxidoreductase | H2O + trdox + 2'-Deoxyribonucleoside diphosphate <=> trdrd + Ribonucleoside diphosphate | cytosol | 1.17.4.1 | contig_46_139504_137024 and contig_46_136966_135935 | -
2'-Deoxyguanosine 5'-diphosphate:oxidized-thioredoxin 2'-oxidoreductase | GDP + trdrd => H2O + dGDP + trdox | cytosol | 1.17.4.1 | contig_46_139504_137024 and contig_46_136966_135935 | -
2'-Deoxyuridine 5'-diphosphate:oxidized-thioredoxin 2'-oxidoreductase | UDP + trdrd => H2O + dUDP + trdox | cytosol | 1.17.4.1 | contig_46_139504_137024 and contig_46_136966_135935 | -
2'-Deoxycytidine diphosphate:oxidized-thioredoxin 2'-oxidoreductase | CDP + trdrd => H2O + dCDP + trdox | cytosol | 1.17.4.1 | contig_46_139504_137024 and contig_46_136966_135935 | -

Genes: contig_46_139504_137024, contig_46_136966_135935